One subsystem of Path2Models BMID000000141658, a genome-scale metabolic model of Pseudomonas fulva (strain 12-X): 2 reactions and 5 genes.
The model assigns no subsystems; reactions are grouped by the KEGG pathway of their KEGG reaction, so a group may be only a fragment of its pathway. Arrows are two-way because the pipeline did not curate directions.

reaction | equation | compartment | EC | gene rule | PMID
L-tyrosine:2-oxoglutarate aminotransferase | 2-oxoglutarate + L-tyrosine zwitterion <=> 3-(4-hydroxyphenyl)pyruvate + L-glutamate | intracellular | 2.6.1.1, 2.6.1.5, 2.6.1.57, 2.6.1.9 | Psefu_2019 or Psefu_3660 or Psefu_3086 or MetaCyc_GHQV_3145_MONOMER | -
Prephenate:NAD+ oxidoreductase(decarboxylating) | prephenate + NAD(+) <=> NADH(2-) + CO(2) + 3-(4-hydroxyphenyl)pyruvate | intracellular | 1.3.1.12, 1.3.1.43, 1.3.1.52 | MetaCyc_GHQV_2050_MONOMER | -

Genes: Psefu_2019, Psefu_3660, Psefu_3086, MetaCyc_GHQV_3145_MONOMER, MetaCyc_GHQV_2050_MONOMER

Subsystem: Novobiocin biosynthesis